One subsystem of AGORA2 Cutibacterium acnes HL050PA2, a genome-scale metabolic model of Cutibacterium acnes HL050PA2, version 2.01: 14 reactions and 22 genes.

1. 4-amino-5-hydroxymethyl-2-methylpyrimidine synthetase
   5-amino-1-(5-phospho-D-ribosyl)imidazole + H2O → 4-Amino-5-hydroxymethyl-2-methylpyrimidine + glycolaldehyde + 0.5 O2 + phosphate  (cytosol)

2. hydroxymethylpyrimidine kinase (ATP), EC 2.7.1.49
   4-Amino-5-hydroxymethyl-2-methylpyrimidine + ATP → 4-Amino-2-methyl-5-phosphomethylpyrimidine + ADP + H+  (cytosol)
   Genes: HMPREF9599_RS0110660

3. phosphomethylpyrimidine kinase, EC 2.7.4.7
   4-Amino-2-methyl-5-phosphomethylpyrimidine + ATP → 2-Methyl-4-amino-5-hydroxymethylpyrimidine diphosphate + ADP  (cytosol)
   Genes: 765101.3.298_18.peg

4. thiamine-phosphate diphosphorylase, EC 2.5.1.3
   2-Methyl-4-amino-5-hydroxymethylpyrimidine diphosphate + 4-Methyl-5-(2-phosphoethyl)-thiazole + H+ → Diphosphate + Thiamin monophosphate  (cytosol)
   Genes: HMPREF9599_RS09200 or HMPREF9599_RS01700

5. Thiamin Phosphatase, EC 3.1.3.1, 3.1.3.100, 3.1.3.2
   H2O + Thiamin monophosphate → phosphate + Thiamin  (cytosol)
   Genes: WP_023269140.1

6. thiamine kinase, EC 2.7.1.89
   ATP + Thiamin → ADP + H+ + Thiamin monophosphate  (cytosol)
   Genes: WP_002531797.1

7. thiamine-phosphate kinase, EC 2.7.4.16
   ATP + Thiamin monophosphate → ADP + Thiamine diphosphate  (cytosol)
   Genes: WP_002513334.1 or HMPREF9599_RS03975

8. Thiamine-phosphate diphosphorylase
   2-Methyl-4-amino-5-hydroxymethylpyrimidine diphosphate + 4-Methyl-5-[2-(phosphonooxy)ethyl]-1,3-thiazole-2-carboxylate + 2 H+ ⇌ CO2 + Diphosphate + Thiamin monophosphate  (cytosol)
   Genes: 765101.3.1989_5.peg or 765101.3.300_5.peg

9. thiaminase, EC 3.5.99.2
   H2O + Thiamin → 4-Amino-5-hydroxymethyl-2-methylpyrimidine + 4-Methyl-5-(2-hydroxyethyl)-thiazole + H+  (cytosol)
   Genes: WP_002513215.1 or HMPREF9599_RS07135

10. hydroxyethylthiazole kinase, EC 2.7.1.50
   4-Methyl-5-(2-hydroxyethyl)-thiazole + ATP → 4-Methyl-5-(2-phosphoethyl)-thiazole + ADP + H+  (cytosol)
   Genes: HMPREF9599_RS01695 or WP_023269150.1

11. Glycine oxidase, EC 1.4.3.19
   Glycine + O2 → Hydrogen peroxide + Iminoglycine  (cytosol)
   Genes: 765101.3.722.peg

12. Thiazole synthase
   1-deoxy-D-xylulose 5-phosphate + Iminoglycine + Thiocarboxy-[ThiS protein] ⇌ 2-[(2R,5Z)-2-Carboxy-4-methylthiazol-5(2H)-ylidene]ethyl phosphate + 2 H2O + H+ + [ThiS protein]  (cytosol)
   Genes: 765101.3.724.peg

13. Glycine oxidase, EC 1.4.3.19, 1.4.3.3
   Glycine + H2O + O2 → glyoxylate + Hydrogen peroxide + Ammonium  (cytosol)
   Genes: WP_023033730.1 or HMPREF9599_RS07365

14. thiazole phosphate synthesis
   ATP + L-cysteine + 1-deoxy-D-xylulose 5-phosphate + L-tyrosine → 4-Hydroxy-benzyl alcohol + 4-Methyl-5-(2-phosphoethyl)-thiazole + L-alanine + AMP + CO2 + H2O + H+ + Diphosphate  (cytosol)
   Genes: unknown gene and HMPREF9599_RS07355 and unknown gene and (HMPREF9599_RS02805 or WP_002521384.1) and unknown gene and HMPREF9599_RS07350

Subsystem: Thiamine metabolism